A KEGG organism pathway
Organism: Yersinia pseudotuberculosis IP 32953 (serotype I) (Prokaryotes > Bacteria > Enterobacteria > Yersinia)
Derived from the reference map by orthology, which does not show that the pathway is active here.

## Reaction sequence 1
1. Acetyl-CoA <=> Acetyl phosphate. Acetyl-CoA + Orthophosphate <=> CoA + Acetyl phosphate (R00230, EC 2.3.1.8). Catalysed by phosphate acetyltransferase: pta (YPTB2598).
2. Acetyl phosphate <=> Acetate. ATP + Acetate <=> ADP + Acetyl phosphate (R00315, EC 2.7.2.1). Catalysed by acetate kinase: ackA (YPTB2597).

## Further reactions
* Taurine => 5-L-Glutamyl-taurine. (5-L-Glutamyl)-peptide + Taurine <=> Peptide + 5-L-Glutamyl-taurine (R01687, EC 2.3.2.2). Catalysed by gamma-glutamyltranspeptidase / glutathione hydrolase: ggt (YPTB0924).
* Taurine => Aminoacetaldehyde + Sulfite. Taurine + 2-Oxoglutarate + Oxygen <=> Sulfite + Aminoacetaldehyde + Succinate + CO2 (R05320, EC 1.14.11.17). Catalysed by taurine dioxygenase: tauD (YPTB3719).

The pathway described above: Taurine and hypotaurine metabolism - Yersinia pseudotuberculosis IP 32953 (serotype I)
KEGG pathway yps00430
Class: Metabolism > Metabolism of other amino acids

## Modules complete in this genome
* Phosphate acetyltransferase-acetate kinase pathway, acetyl-CoA => acetate (M00579)
